AGORA2 Lactobacillus crispatus JV V01, a genome-scale metabolic model of Lactobacillus crispatus JV V01: subsystems with one or two reactions
Reactions are grouped by the subsystem they have in other AGORA2 strains.

Benzoate degradation
- 2-Hydroxymuconate <-> 4-Oxalocrotonate in the cytoplasm. 4-oxalocrotonate tautomerase (EC 5.3.2.6), encoded by HMPREF0506_RS04360 or E6A57_RS06985 [WP_005719430.1].
- 2-Carboxy-2,5-dihydro-5-oxofuran-2-acetate + H+ -> 5-Oxo-4,5-dihydrofuran-2-acetate + CO2 in the cytoplasm. 4-carboxymuconolactone decarboxylase (EC 4.1.1.44), encoded by HMPREF0506_RS09215 or HMPREF0506_RS09210.

Aminobenzoate degradation
- 4-nitrophenyl phosphate(2-) + H2O -> H+ + phosphate + 4-Hydroxynitrobenzene, p-Nitrophenol in the cytoplasm. 4-Nitrophenyl phosphate phosphohydrolase (EC 3.1.3.1, 3.1.3.2, 3.1.3.41), encoded by WP_005720147.1 or WP_005728521.1 or WP_005718536.1.

Glutathione metabolism
- L-cysteinylglycine + H2O -> L-cysteine + Glycine in the cytoplasm. Alanyl Aminopeptidase (Cys-Gly) (EC 3.4.11.1, 3.4.11.2, 3.4.11.23, 3.4.13.-, 3.4.13.18), encoded by HMPREF0506_RS01620 or HMPREF0506_RS04320 or WP_005722412.1.
- L-cysteinylglycine + L-glutamate -> Reduced glutathione + H2O in the cytoplasm. Gamma-glutamyltransferase (EC 2.3.2.2), no gene assigned.

Ascorbate and aldarate metabolism
- L-ascorbate-6-phosphate + H2O -> 3-keto-L-gulonate-6-phosphate + H+ in the cytoplasm. L-ascorbate 6-phosphate lactonase (EC 3.1.1.-), encoded by HMPREF0506_RS07450.
- L-gulono-1,4-lactone + H2O <-> L-gulonate + H+ in the cytoplasm. L-Gulono-1,4-lactone lactonohydrolase, encoded by pth [WP_005721102.1].

Atrazine degradation
- Biuret + H2O <-> Allophanate + Ammonium in the cytoplasm. biuret amidohydrolase, encoded by HMPREF0506_RS08260 or HMPREF0506_RS02645 or def [WP_005718875.1] or WP_005721939.1.
- Biuret + H2O + H+ <-> CO2 + Ammonium + Urea in the cytoplasm. Biuret amidohydrolase, encoded by def [WP_005718875.1] or WP_005721939.1 or HMPREF0506_RS08260 or HMPREF0506_RS02645.

Heparan sulfate degradation
- H2O + Lactulose -> D-Fructose + D-Galactose in the cytoplasm. B-galactosidase (Lactulose), encoded by 491076.4.772_13.peg or 491076.4.773_14.peg.

Lipopolysaccharide biosynthesis
- phosphate + Sucrose <-> D-Fructose + D-Glucose 1-phosphate in the cytoplasm. Glucosyltransferase IV, reversible (EC 2.4.1.-), encoded by WP_005719529.1 or HMPREF0506_RS04635.
- CTP + 3-Deoxy-D-manno-2-octulosonate -> CMP-3-deoxy-D-manno-octulosonate + Diphosphate in the cytoplasm. 3-deoxy-manno-octulosonate cytidylyltransferase (EC 2.7.7.38), encoded by WP_005719281.1 or HMPREF0506_RS03985.

tRNA Charging
- ATP + L-glutamate + tRNA (Glu) -> AMP + L-Glutamyl-tRNA(Glu) + Diphosphate in the cytoplasm. Glutamyl-tRNA synthetase (EC 6.1.1.17), encoded by HMPREF0506_RS07600.

Geraniol degradation
- H2O + NAD+ + trans-Citral <-> Geranic acid + 2 H+ + NADH in the cytoplasm. geranial:NAD+ oxidoreductase, encoded by WP_005718906.1 or HMPREF0506_RS02780.
- 3-Hydroxy-3-(4-methylpent-3-en-1-yl)glutaryl-CoA <-> 7-Methyl-3-oxo-6-octenoyl-CoA + Acetate in the cytoplasm. 3-hydroxy-3-(4-methylpent-3-en-1-yl)glutaryl-CoA acetate-lyase, encoded by WP_005719797.1 or HMPREF0506_RS05445.

Histidine metabolism
- H+ + L-histidine -> CO2 + Histamine in the cytoplasm. Histidine Decarboxylase (EC 4.1.1.22, 4.1.1.28), encoded by HMPREF0506_RS05960 or WP_005719953.1.
- H2O + N-Formyl-L-aspartate <-> L-aspartate + Formate in the cytoplasm. N-Formyl-L-aspartate amidohydrolase, encoded by HMPREF0506_RS05060.

Glycosphingolipid metabolism
- gibberellin A1(1-) + H2O -> GA2 + D-Galactose in the cytoplasm. Beta-Galactosidase (EC 3.2.1.23), encoded by WP_005719548.1 or WP_005721948.1 or HMPREF0506_RS04690 or WP_005719549.1.

Bile acid synthesis
- 3a,7a-Dihydroxy-5b-24-oxocholestanoyl-CoA + CoA -> chenodeoxycholoyl coenzyme a + Propanoyl-CoA in the cytoplasm. Propanoyl Coenzyme A C-Acyltransferase cytosolic, encoded by HMPREF0506_RS04795.
- NAD+ + 5beta-cholestane-3alpha,7alpha,26-triol <-> H+ + NADH + 3alpha,7alpha-dihydroxy-5beta-cholestan-26-al in the cytoplasm. Alcohol Dehydrogenase Bile Acid Biosynthesis, encoded by HMPREF0506_RS03365 or HMPREF0506_RS03455.

Biosynthesis of siderophore group nonribosomal peptides
- H2O + Isochorismate -> 2,3-Dihydro-2,3-dihydroxybenzoate + Pyruvate in the cytoplasm. isochorismatase (EC 3.3.2.1), encoded by WP_005719664.1.

Histone phosphorylation
- Protein serine <-> [Protein]-D-serine in the cytoplasm. [Protein]-L-serine epimerase, encoded by HMPREF0506_RS08025 or WP_005720525.1.
- ATP + Protein histidine -> ADP + H+ + Protein N-pros-phosphohistidine in the cytoplasm. ATP:protein-L-histidine N(pi)-phosphotransferase, encoded by HMPREF0506_RS02190 or WP_005720046.1 or HMPREF0506_RS06335 or E6A57_RS03785 [WP_005722775.1] or HMPREF0506_RS04575 or WP_005719504.1.

Limonene and pinene degradation
- cis-2-Methyl-5-isopropylhexa-2,5-dienal + H2O + NAD+ <-> cis-2-Methyl-5-isopropylhexa-2,5-dienoic acid + 2 H+ + NADH in the cytoplasm. cis-2-Methyl-5-isopropylhexa-2,5-dienal dehydrogenase, encoded by HMPREF0506_RS02780 or WP_005718906.1.
- H2O + NAD+ + trans-2-Methyl-5-isopropylhexa-2,5-dienal <-> 2 H+ + NADH + trans-2-Methyl-5-isopropylhexa-2,5-dienoic acid in the cytoplasm. trans-2-Methyl-5-isopropylhexa-2,5-dienal dehydrogenase, encoded by HMPREF0506_RS02780 or WP_005718906.1.

C5-branched dibasic acid metabolism
- 2-Oxobutanoate + CO2 <-> H+ + Methyloxaloacetate in the cytoplasm. methyloxaloacetate carboxy-lyase (2-oxobutanoate-forming), encoded by HMPREF0506_RS05170 or WP_005719691.1.

Primary amine metabolism
- H2O + N-Methyl-2-oxoglutaramate <-> 2-Oxoglutarate + methylammonium in the cytoplasm. N-Methyl-2-oxoglutaramate methylamidohydrolase, encoded by WP_005718413.1.

Unassigned
- H+ + Oxaloacetate -> CO2 + Pyruvate in the cytoplasm. Oxaloacetate Decarboxylase (EC 1.1.1.38, 1.1.1.40, 4.1.1.-, 4.1.1.3), encoded by WP_005719691.1 or HMPREF0506_RS05170.
- ATP + D-glycerate -> 3-Phospho-D-glycerate + ADP + H+ in the cytoplasm. ATP:(R)-Glycerate 3-Phosphotransferase Ec:2.7.1.31, encoded by WP_005721482.1 or HMPREF0506_RS02105.

Cyanoamino acid metabolism
- (Z)-Phenylacetaldehyde oxime <-> Benzyl cyanide + H2O in the cytoplasm. (Z)-phenylacetaldehyde-oxime hydro-lyase, encoded by WP_005721096.1 or HMPREF0506_RS10050.

Oxidative phosphorylation
- H2O + Diphosphate -> H+ + 2 phosphate in the cytoplasm. Inorganic Diphosphatase (EC 3.6.1.1), encoded by HMPREF0506_RS05020 or WP_005719649.1.

Selenoamino acid metabolism
- H2O + Se-Adenosylselenohomocysteine -> Adenosine + Selenohomocysteine in the cytoplasm. Se-Adenosylselenohomocysteine Hydrolase (EC 3.3.1.1), encoded by WP_005719664.1.

Butanoate metabolism
- H2O + NAD+ + Succinic semialdehyde <-> 2 H+ + NADH + Succinate in the cytoplasm. succinate-semialdehyde dehydrogenase (NAD), reversible (EC 1.2.1.16, 1.2.1.24), encoded by HMPREF0506_RS08480.

ROS detoxification
- Hydrogen peroxide + Reduced thioredoxin -> 2 H2O + Oxidized thioredoxin in the cytoplasm. hydrogen peroxide reductase (thioredoxin) (EC 1.11.1.7), encoded by HMPREF0506_RS08040.

CoA catabolism
- N-[(R)-pantothenoyl]-L-cysteinate + ATP <-> N-((R)-4-Phosphopantothenoyl)-L-cysteine + ADP + H+ in the cytoplasm. ATP:Pantothenate 4-Phosphotransferase (EC 2.7.1.33), encoded by HMPREF0506_RS05365 or HMPREF0506_RS00695.